Pathway: RNA polymerase - Calothrix sp. 336/3
KEGG pathway calh03020
Organism: Calothrix sp. 336/3 (Prokaryotes > Bacteria > Cyanobacteriota > Calothrix)
Projected from a reference pathway through KEGG orthologs, so not all of it need apply to this organism.
Class: Genetic Information Processing > Transcription

Genes
- IJ00_14735: DNA-directed RNA polymerase subunit beta [K03043; EC 2.7.7.6]
- rpoC2 (IJ00_14725): DNA-directed RNA polymerase subunit beta' [K03046; EC 2.7.7.6]
- rpoC1 (IJ00_14730): DNA-directed RNA polymerase subunit gamma [K03046; EC 2.7.7.6]
- IJ00_21375: DNA-directed RNA polymerase subunit alpha [K03040; EC 2.7.7.6]
- IJ00_05775: DNA-directed RNA polymerase subunit omega [K03060; EC 2.7.7.6]
